Pyruvate metabolism in Bacteroides sp. CAG:875 & sp. 2789STDY5834845 (metagenomic species pangenome msp_0101)
Subsystem of Gut microbiome atlas model msp_0101, a genome-scale metabolic model of Bacteroides sp. CAG:875 & sp. 2789STDY5834845 (metagenomic species pangenome msp_0101). It holds 12 reactions.
The model file names no subsystems; reactions are grouped by the subsystem or pathway that their identifiers have in BiGG, VMH, KEGG or MetaCyc, so a group may be only a fragment of its pathway.

1. ATP:pyruvate,orthophosphate phosphotransferase, EC 2.7.9.1
   PPi + AMP + Phosphoenolpyruvate => ATP + Phosphate + Pyruvate + H+  (cytosol)

2. Acetyl-CoA:formate C-acetyltransferase, EC 2.3.1.54
   CoA + Pyruvate => Acetyl-CoA + Formate  (cytosol)

3. Acetyl-CoA hydrolase, EC 3.1.2.1
   H2O + Acetyl-CoA => CoA + Acetate + H+  (cytosol)

4. (S)-Malate:NADP+ oxidoreductase(oxaloacetate-decarboxylating), EC 1.1.1.38, 1.1.1.39, 1.1.1.40, 4.1.1.3
   NAD + L-Malate <=> NADH + CO2 + Pyruvate  (cytosol)

5. (S)-Malate:NADP+ oxidoreductase(oxaloacetate-decarboxylating), EC 1.1.1.38, 1.1.1.39, 1.1.1.40, 4.1.1.3
   NADP + L-Malate <=> NADPH + CO2 + Pyruvate  (cytosol)

6. (R)-Lactate:NAD+ oxidoreductase, EC 1.1.1.28
   NADH + Pyruvate + H+ => NAD + D-Lactate  (cytosol)

7. Oxaloacetate carboxy-lyase, EC 4.1.1.3
   Oxaloacetate + H+ => CO2 + Pyruvate  (cytosol)

8. Acetyl adenylate:CoA ligase (AMP-forming), EC 6.2.1.1
   CoA + Acetyl adenylate => AMP + Acetyl-CoA  (cytosol)

9. Acetate:CoA ligase (AMP-forming), EC 6.2.1.1
   PPi + Acetyl adenylate => ATP + Acetate + H+  (cytosol)

10. S-(2-Hydroxyacyl)glutathione hydrolase, EC 3.1.2.6
   H2O + (R)-S-Lactoylglutathione => GSH + H+ + D-Lactate  (cytosol)

11. NTP:pyruvate O2-phosphotransferase, EC 2.7.1.40
   Phosphoenolpyruvate + NDP => Pyruvate + NTP  (cytosol)

12. (R)-S-Lactoylglutathione methylglyoxal-lyase (isomerizing), EC 4.4.1.5
   (R)-S-Lactoylglutathione => GSH + 2-Oxopropanal  (cytosol)